Triacylglycerol Degradation TG(18:1(11Z)/18:1(9Z)/22:0) (SMP0012934, PW013797)

Organism: Arabidopsis thaliana
Category: Metabolite Pathway / Metabolic

Summary
In higher plants, the primary seed storage reserve is triacylglycerol rather than carbohydrates. Thus, triacylglycerol degradation is an important pathway from which plants obtain energy for growth. First, triacylglycerol lipase, an enzyme localized to the oil body (storage vacuole) membrane, catalyzes the conversion of a triglyceride into a 1,2-diglyceride. Second, the predicted enzyme diglyceride lipase (coloured orange in the image) is theorized to catalyze the conversion of a 1,2-diglyceride iinto a 2-acylglycerol. Third, a 2-acylglycerol is spontaneously converted into a 1-monoglyceride. Fourth, acylhydrolase catalyzes the conversion of a 1-monoglyceride into glycerol. Fifth, glycerol kinase catalyzes the conversion of glycerol into glycerol 3-phosphate. Sixth, glycerol-3-phosphate dehydrogenase (coloured dark green in the image), localized to the mitochondrial inner membrane, catalyzes the conversion of glycerol 3-phosphate into glycerone phosphate.

Proteins
glycerol kinase (NHO1, Q9M8L4); acylhydrolase (DSEL, O49523); glycerol 3-phosphate transporter (?, Z0Z000); glycerol-3-phosphate dehydrogenase (SDP6, Q9SS48); diglyceride lipase (?, Z0Z000); triacylglycerol lipase (SDP1, Q9LZA6)

Metabolites
Adenosine diphosphate; Adenosine triphosphate; Behenic acid; DG(18:1(11Z)/18:1(9Z)/0:0); Glycerol; Glycerol 3-phosphate; Glycerone phosphate; Hydrogen Ion; MG(0:0/18:1(9Z)/0:0); MG(18:1(9Z)/0:0/0:0); Oleic acid; TG(18:1(11Z)/18:1(9Z)/22:0); Water; an electron-transfer quinone; cis-Vaccenic acid; electron-transfer quinol

Reactions and transport
1. Water + TG(18:1(11Z)/18:1(9Z)/22:0) => DG(18:1(11Z)/18:1(9Z)/0:0) + Hydrogen Ion + Behenic acid; enzyme: triacylglycerol lipase (SDP1); EC 3.1.1.3
2. Water + DG(18:1(11Z)/18:1(9Z)/0:0) => MG(0:0/18:1(9Z)/0:0) + Hydrogen Ion + cis-Vaccenic acid; enzyme: diglyceride lipase (?); EC 3.1.1.34/3.1.1.79
3. MG(0:0/18:1(9Z)/0:0) => MG(18:1(9Z)/0:0/0:0); spontaneous
4. Water + MG(18:1(9Z)/0:0/0:0) => Glycerol + Oleic acid + Hydrogen Ion; enzyme: acylhydrolase (DSEL); EC 3.1.1.23
5. Glycerol + Adenosine triphosphate <=> Adenosine diphosphate + Hydrogen Ion + Glycerol 3-phosphate; enzyme: glycerol kinase (NHO1); EC 2.7.1.30
6. Transport: Glycerol 3-phosphate [Cytosol] => Glycerol 3-phosphate [Mitochondrial Inner Membrane]; transporter: glycerol 3-phosphate transporter (?)
7. Glycerol 3-phosphate + an electron-transfer quinone => Glycerone phosphate + electron-transfer quinol; enzyme: glycerol-3-phosphate dehydrogenase (SDP6); EC 1.1.5.3

Linked pathways
diacylglycerol and triacylglycerol biosynthesis via TG(18:1(11Z)/18:1(9Z)/22:0)

References
PMID 22303259, PMID 21477884, PMID 14756771, PMID 12586344, PMID 11130712, PMID 27862469, PMID 11130713